Pathway: Biosynthesis of secondary metabolites - Chenggangzhangella methanolivorans (part 1 of 2)
KEGG pathway cmet01110
Organism: Chenggangzhangella methanolivorans (Prokaryotes > Bacteria > Alphaproteobacteria > Chenggangzhangella)
Derived from the reference map by orthology, which does not show that the pathway is active here.
Only part of this genome's gene assignments is listed here.
Class: Pathway map

Cysteine biosynthesis, serine => cysteine (module M00021, complete in this genome):
(1) L-Serine <=> O-Acetyl-L-serine. L-Serine + Acetyl-CoA <=> O-Acetyl-L-serine + CoA (R00586, EC 2.3.1.30). Catalysed by serine O-acetyltransferase: cysE (K6K41_23270).
(2) O-Acetyl-L-serine + Hydrogen sulfide <=> L-Cysteine. O-Acetyl-L-serine + Hydrogen sulfide <=> L-Cysteine + Acetate (R00897, EC 2.5.1.47). Catalysed by cysteine synthase: K6K41_19100.

Histidine biosynthesis, PRPP => histidine (module M00026, partly present):
(1) 5-Phospho-alpha-D-ribose 1-diphosphate <=> 1-(5-Phospho-D-ribosyl)-ATP. Reaction R01071.
(2) 1-(5-Phospho-D-ribosyl)-ATP <=> Phosphoribosyl-AMP. 1-(5-Phospho-D-ribosyl)-ATP + H2O <=> Phosphoribosyl-AMP + Diphosphate (R04035, EC 3.6.1.31). Catalysed by phosphoribosyl-ATP pyrophosphohydrolase: hisE (K6K41_08815), K6K41_14150.
(3) Phosphoribosyl-AMP <=> 5-(5-Phospho-D-ribosylaminoformimino)-1-(5-phosphoribosyl)-imidazole-4-carboxamide. Phosphoribosyl-AMP + H2O <=> 5-(5-Phospho-D-ribosylaminoformimino)-1-(5-phosphoribosyl)-imidazole-4-carboxamide (R04037, EC 3.5.4.19). Catalysed by phosphoribosyl-AMP cyclohydrolase: hisI (K6K41_03405).
(4) 5-(5-Phospho-D-ribosylaminoformimino)-1-(5-phosphoribosyl)-imidazole-4-carboxamide <=> N-(5'-Phospho-D-1'-ribulosylformimino)-5-amino-1-(5''-phospho-D-ribosyl)-4-imidazolecarboxamide. Reaction R04640.
(5) N-(5'-Phospho-D-1'-ribulosylformimino)-5-amino-1-(5''-phospho-D-ribosyl)-4-imidazolecarboxamide <=> D-erythro-1-(Imidazol-4-yl)glycerol 3-phosphate. N-(5'-Phospho-D-1'-ribulosylformimino)-5-amino-1-(5''-phospho-D-ribosyl)-4-imidazolecarboxamide + L-Glutamine <=> D-erythro-1-(Imidazol-4-yl)glycerol 3-phosphate + 1-(5'-Phosphoribosyl)-5-amino-4-imidazolecarboxamide + L-Glutamate (R04558, EC 4.3.2.10). Catalysed by imidazole glycerol-phosphate synthase subunit HisF: hisF (K6K41_14145); imidazole glycerol-phosphate synthase subunit HisH: hisH (K6K41_14135).
(6) D-erythro-1-(Imidazol-4-yl)glycerol 3-phosphate <=> 3-(Imidazol-4-yl)-2-oxopropyl phosphate. D-erythro-1-(Imidazol-4-yl)glycerol 3-phosphate <=> 3-(Imidazol-4-yl)-2-oxopropyl phosphate + H2O (R03457, EC 4.2.1.19). Catalysed by imidazoleglycerol-phosphate dehydratase: hisB (K6K41_14125).
(7) 3-(Imidazol-4-yl)-2-oxopropyl phosphate <=> L-Histidinol phosphate. L-Histidinol phosphate + 2-Oxoglutarate <=> 3-(Imidazol-4-yl)-2-oxopropyl phosphate + L-Glutamate (R03243, EC 2.6.1.9). Catalysed by histidinol-phosphate aminotransferase: K6K41_16510.
(8) L-Histidinol phosphate <=> L-Histidinol. Reaction R03013.
(9) L-Histidinol <=> L-Histidinal. L-Histidinol + NAD+ <=> L-Histidinal + NADH + H+ (R03012, EC 1.1.1.23). Catalysed by histidinol dehydrogenase: hisD (K6K41_14760).
(10) L-Histidinal <=> L-Histidine. L-Histidinal + H2O + NAD+ <=> L-Histidine + NADH + H+ (R01163, EC 1.1.1.23). Catalysed by histidinol dehydrogenase: hisD.

Valine/isoleucine biosynthesis, pyruvate => valine / 2-oxobutanoate => isoleucine (module M00019, partly present):
(1) Pyruvate <=> (S)-2-Acetolactate. (S)-2-Acetolactate + CO2 <=> 2 Pyruvate (R00226, EC 2.2.1.6). Catalysed by acetolactate synthase I/II/III large subunit: K6K41_04050, K6K41_11435.
(2) (S)-2-Acetolactate <=> 3-Hydroxy-3-methyl-2-oxobutanoic acid. Reaction R05071.
(3) 3-Hydroxy-3-methyl-2-oxobutanoic acid <=> (R)-2,3-Dihydroxy-3-methylbutanoate. Reaction R04440.
(4) (R)-2,3-Dihydroxy-3-methylbutanoate <=> 3-Methyl-2-oxobutanoic acid. (R)-2,3-Dihydroxy-3-methylbutanoate <=> 3-Methyl-2-oxobutanoic acid + H2O (R04441, EC 4.2.1.9). Catalysed by dihydroxy-acid dehydratase: ilvD (K6K41_25750).
(5) 3-Methyl-2-oxobutanoic acid <=> L-Valine. L-Valine + 2-Oxoglutarate <=> 3-Methyl-2-oxobutanoic acid + L-Glutamate (R01214, EC 2.6.1.42). Catalysed by branched-chain amino acid aminotransferase: K6K41_07360.
(6) New starting compound: 2-Oxobutanoate <=> (S)-2-Aceto-2-hydroxybutanoate. Pyruvate + 2-Oxobutanoate <=> (S)-2-Aceto-2-hydroxybutanoate + CO2 (R08648, EC 2.2.1.6). Catalysed by acetolactate synthase I/II/III large subunit: K6K41_04050, K6K41_11435.
(7) (S)-2-Aceto-2-hydroxybutanoate <=> (R)-3-Hydroxy-3-methyl-2-oxopentanoate. Reaction R05069.
(8) (R)-3-Hydroxy-3-methyl-2-oxopentanoate <=> (R)-2,3-Dihydroxy-3-methylpentanoate. Reaction R05068.
(9) (R)-2,3-Dihydroxy-3-methylpentanoate <=> (S)-3-Methyl-2-oxopentanoic acid. (R)-2,3-Dihydroxy-3-methylpentanoate <=> (S)-3-Methyl-2-oxopentanoic acid + H2O (R05070, EC 4.2.1.9). Catalysed by dihydroxy-acid dehydratase: ilvD.
(10) (S)-3-Methyl-2-oxopentanoic acid <=> L-Isoleucine. L-Isoleucine + 2-Oxoglutarate <=> (S)-3-Methyl-2-oxopentanoic acid + L-Glutamate (R02199, EC 2.6.1.42). Catalysed by branched-chain amino acid aminotransferase: K6K41_07360.

Heme biosynthesis, plants and bacteria, glutamate => heme (module M00121, partly present):
(1) L-Glutamate <=> L-Glutamyl-tRNA(Glu). tRNA(Glu) + L-Glutamate + ATP <=> L-Glutamyl-tRNA(Glu) + Diphosphate + AMP (R05578, EC 6.1.1.17). Catalysed by glutamyl-tRNA synthetase: K6K41_03135.
(2) L-Glutamyl-tRNA(Glu) <=> (S)-4-Amino-5-oxopentanoate. Reaction R04109.
(3) (S)-4-Amino-5-oxopentanoate <=> 5-Aminolevulinate. Reaction R02272.
(4) 5-Aminolevulinate <=> Porphobilinogen. 2 5-Aminolevulinate <=> Porphobilinogen + 2 H2O (R00036, EC 4.2.1.24). Catalysed by porphobilinogen synthase: hemB (K6K41_27060).
(5) Porphobilinogen <=> Hydroxymethylbilane. 4 Porphobilinogen + H2O <=> Hydroxymethylbilane + 4 Ammonia (R00084, EC 2.5.1.61). Catalysed by hydroxymethylbilane synthase: hemC (K6K41_14580).
(6) Hydroxymethylbilane <=> Uroporphyrinogen III. Hydroxymethylbilane <=> Uroporphyrinogen III + H2O (R03165, EC 4.2.1.75). Catalysed by uroporphyrinogen-III synthase: K6K41_14575.
(7) Uroporphyrinogen III <=> Coproporphyrinogen III. Uroporphyrinogen III <=> Coproporphyrinogen III + 4 CO2 (R03197, EC 4.1.1.37). Catalysed by uroporphyrinogen decarboxylase: hemE (K6K41_14040).
(8) Coproporphyrinogen III <=> Protoporphyrinogen IX. Coproporphyrinogen III + Oxygen <=> Protoporphyrinogen IX + 2 CO2 + 2 H2O (R03220, EC 1.3.3.3). Catalysed by coproporphyrinogen III oxidase: hemF (K6K41_07600).
(9) Protoporphyrinogen IX => Protoporphyrin. Protoporphyrinogen IX + 3 Acceptor <=> Protoporphyrin + 3 Reduced acceptor (R12605, EC 1.3.99.-). Catalysed by protoporphyrinogen IX oxidase: hemJ (K6K41_14035).
(10) Protoporphyrin <=> Heme. Reaction R00310.

Siroheme biosynthesis, glutamyl-tRNA => siroheme (module M00846, partly present):
(1) L-Glutamyl-tRNA(Glu) <=> (S)-4-Amino-5-oxopentanoate. Reaction R04109.
(2) (S)-4-Amino-5-oxopentanoate <=> 5-Aminolevulinate. Reaction R02272.
(3) 5-Aminolevulinate <=> Porphobilinogen. Reaction R00036 (hemB), as in step 4 of module M00121.
(4) Porphobilinogen <=> Hydroxymethylbilane. Reaction R00084 (hemC), as in step 5 of module M00121.
(5) Hydroxymethylbilane <=> Uroporphyrinogen III. Reaction R03165 (K6K41_14575), as in step 6 of module M00121.
(6) Uroporphyrinogen III <=> Precorrin 2. 2 S-Adenosyl-L-methionine + Uroporphyrinogen III <=> 2 S-Adenosyl-L-homocysteine + Precorrin 2 (R03194, EC 2.1.1.107). Catalysed by uroporphyrin-III C-methyltransferase / precorrin-2 dehydrogenase / sirohydrochlorin ferrochelatase: cysG (K6K41_08545); uroporphyrin-III C-methyltransferase: cobA (K6K41_26935).
(7) Precorrin 2 <=> Sirohydrochlorin. Precorrin 2 + NAD+ <=> Sirohydrochlorin + NADH + H+ (R03947, EC 1.3.1.76). Catalysed by uroporphyrin-III C-methyltransferase / precorrin-2 dehydrogenase / sirohydrochlorin ferrochelatase: cysG.
(8) Sirohydrochlorin <=> Siroheme. Siroheme + 2 H+ <=> Fe2+ + Sirohydrochlorin (R02864, EC 4.99.1.4). Catalysed by uroporphyrin-III C-methyltransferase / precorrin-2 dehydrogenase / sirohydrochlorin ferrochelatase: cysG.

Lysine biosynthesis, DAP aminotransferase pathway, aspartate => lysine (module M00527, partly present):
(1) L-Aspartate <=> 4-Phospho-L-aspartate. ATP + L-Aspartate <=> ADP + 4-Phospho-L-aspartate (R00480, EC 2.7.2.4). Catalysed by aspartate kinase: K6K41_11250.
(2) 4-Phospho-L-aspartate <=> L-Aspartate 4-semialdehyde. L-Aspartate 4-semialdehyde + Orthophosphate + NADP+ <=> 4-Phospho-L-aspartate + NADPH + H+ (R02291, EC 1.2.1.11). Catalysed by aspartate-semialdehyde dehydrogenase: K6K41_13810.
(3) L-Aspartate 4-semialdehyde <=> (2S,4S)-4-Hydroxy-2,3,4,5-tetrahydrodipicolinate. L-Aspartate 4-semialdehyde + Pyruvate <=> (2S,4S)-4-Hydroxy-2,3,4,5-tetrahydrodipicolinate + H2O (R10147, EC 4.3.3.7). Catalysed by 4-hydroxy-tetrahydrodipicolinate synthase: K6K41_16660, dapA (K6K41_26845).
(4) (2S,4S)-4-Hydroxy-2,3,4,5-tetrahydrodipicolinate <=> 2,3,4,5-Tetrahydrodipicolinate. 2,3,4,5-Tetrahydrodipicolinate + NAD+ + H2O <=> (2S,4S)-4-Hydroxy-2,3,4,5-tetrahydrodipicolinate + NADH + H+ (R04198, EC 1.17.1.8). Catalysed by 4-hydroxy-tetrahydrodipicolinate reductase: dapB (K6K41_11860). Alternatively: 2,3,4,5-Tetrahydrodipicolinate + NADP+ + H2O <=> (2S,4S)-4-Hydroxy-2,3,4,5-tetrahydrodipicolinate + NADPH + H+ (R04199, EC 1.17.1.8). Catalysed by 4-hydroxy-tetrahydrodipicolinate reductase: dapB.
(5) 2,3,4,5-Tetrahydrodipicolinate <=> LL-2,6-Diaminoheptanedioate. Reaction R07613.
(6) LL-2,6-Diaminoheptanedioate <=> meso-2,6-Diaminoheptanedioate. Reaction R02735.
(7) meso-2,6-Diaminoheptanedioate <=> L-Lysine. Reaction R00451.

C5 isoprenoid biosynthesis, non-mevalonate pathway (module M00096, partly present):
(1) D-Glyceraldehyde 3-phosphate + Pyruvate <=> 1-Deoxy-D-xylulose 5-phosphate. Reaction R05636.
(2) 1-Deoxy-D-xylulose 5-phosphate <=> 2-C-Methyl-D-erythritol 4-phosphate. 2-C-Methyl-D-erythritol 4-phosphate + NADP+ <=> 1-Deoxy-D-xylulose 5-phosphate + NADPH + H+ (R05688, EC 1.1.1.267). Catalysed by 1-deoxy-D-xylulose-5-phosphate reductoisomerase: dxr (K6K41_24880).
(3) 2-C-Methyl-D-erythritol 4-phosphate <=> 4-(Cytidine 5'-diphospho)-2-C-methyl-D-erythritol. Reaction R05633.
(4) 4-(Cytidine 5'-diphospho)-2-C-methyl-D-erythritol <=> 2-Phospho-4-(cytidine 5'-diphospho)-2-C-methyl-D-erythritol. 4-(Cytidine 5'-diphospho)-2-C-methyl-D-erythritol + ATP <=> 2-Phospho-4-(cytidine 5'-diphospho)-2-C-methyl-D-erythritol + ADP (R05634, EC 2.7.1.148). Catalysed by 4-diphosphocytidyl-2-C-methyl-D-erythritol kinase: K6K41_07335.
(5) 2-Phospho-4-(cytidine 5'-diphospho)-2-C-methyl-D-erythritol <=> 2-C-Methyl-D-erythritol 2,4-cyclodiphosphate. Reaction R05637.
(6) 2-C-Methyl-D-erythritol 2,4-cyclodiphosphate <=> 1-Hydroxy-2-methyl-2-butenyl 4-diphosphate. 2-C-Methyl-D-erythritol 2,4-cyclodiphosphate + 2 Reduced ferredoxin <=> 1-Hydroxy-2-methyl-2-butenyl 4-diphosphate + H2O + 2 Oxidized ferredoxin (R08689, EC 1.17.7.1). Catalysed by (E)-4-hydroxy-3-methylbut-2-enyl-diphosphate synthase: ispG (K6K41_16760). Alternatively: 1-Hydroxy-2-methyl-2-butenyl 4-diphosphate + H2O + Oxidized flavodoxin <=> 2-C-Methyl-D-erythritol 2,4-cyclodiphosphate + Reduced flavodoxin (R10859, EC 1.17.7.3). Catalysed by (E)-4-hydroxy-3-methylbut-2-enyl-diphosphate synthase: ispG.
(7) 1-Hydroxy-2-methyl-2-butenyl 4-diphosphate <=> Isopentenyl diphosphate. 1-Hydroxy-2-methyl-2-butenyl 4-diphosphate + 2 Reduced ferredoxin + 2 H+ <=> Isopentenyl diphosphate + 2 Oxidized ferredoxin + H2O (R05884, EC 1.17.7.4). Catalysed by 4-hydroxy-3-methylbut-2-en-1-yl diphosphate reductase: ispH (K6K41_01610), ispH (K6K41_09750).
(8) Isopentenyl diphosphate <=> Dimethylallyl diphosphate. Reaction R01123.

Pantothenate biosynthesis, valine/L-aspartate => pantothenate (module M00119, partly present):
(1) L-Valine <=> 3-Methyl-2-oxobutanoic acid. Reaction R01214 (K6K41_07360), as in step 5 of module M00019.
(2) 3-Methyl-2-oxobutanoic acid <=> 2-Dehydropantoate. 5,10-Methylenetetrahydrofolate + 3-Methyl-2-oxobutanoic acid + H2O <=> Tetrahydrofolate + 2-Dehydropantoate (R01226, EC 2.1.2.11). Catalysed by 3-methyl-2-oxobutanoate hydroxymethyltransferase: panB (K6K41_04310), panB (K6K41_08455), K6K41_20095, K6K41_21665.
(3) 2-Dehydropantoate <=> (R)-Pantoate. (R)-Pantoate + NADP+ <=> 2-Dehydropantoate + NADPH + H+ (R02472, EC 1.1.1.169). Catalysed by 2-dehydropantoate 2-reductase: panE (K6K41_09505), K6K41_25340.
(4) New starting compound: L-Aspartate <=> beta-Alanine. L-Aspartate <=> beta-Alanine + CO2 (R00489, EC 4.1.1.11). Catalysed by aspartate 1-decarboxylase: K6K41_13850.
(5) (R)-Pantoate + beta-Alanine <=> Pantothenate. Reaction R02473.

Spirilloxanthin biosynthesis, bacteria, lycopene => spirilloxanthin (module M01039, partly present):
(1) Lycopene <=> 1-Hydroxy-1,2-dihydrolycopene. Lycopene + H2O <=> 1-Hydroxy-1,2-dihydrolycopene (R07519, EC 4.2.1.131). Catalysed by carotenoid 1,2-hydratase: K6K41_01650.
(2) 1-Hydroxy-1,2-dihydrolycopene <=> 3,4-Dehydrorhodopin. Reaction R07520.
(3) 3,4-Dehydrorhodopin <=> Anhydrorhodovibrin. 3,4-Dehydrorhodopin + S-Adenosyl-L-methionine <=> Anhydrorhodovibrin + S-Adenosyl-L-homocysteine (R07521, EC 2.1.1.210). Catalysed by demethylspheroidene O-methyltransferase: K6K41_01665.
(4) Anhydrorhodovibrin <=> Rhodovibrin. Anhydrorhodovibrin + H2O <=> Rhodovibrin (R07522, EC 4.2.1.131). Catalysed by carotenoid 1,2-hydratase: K6K41_01650.
(5) Rhodovibrin <=> Hydroxyspirilloxanthin. Reaction R07523.
(6) Hydroxyspirilloxanthin <=> Spirilloxanthin. Hydroxyspirilloxanthin + S-Adenosyl-L-methionine <=> Spirilloxanthin + S-Adenosyl-L-homocysteine (R07524, EC 2.1.1.210). Catalysed by demethylspheroidene O-methyltransferase: K6K41_01665.

C10-C20 isoprenoid biosynthesis, bacteria (module M00364, partly present):
(1) Dimethylallyl diphosphate + Isopentenyl diphosphate <=> Geranyl diphosphate. Dimethylallyl diphosphate + Isopentenyl diphosphate <=> Diphosphate + Geranyl diphosphate (R01658, EC 2.5.1.1). Catalysed by farnesyl diphosphate synthase: K6K41_16810; geranylgeranyl diphosphate synthase, type II: K6K41_01660.
(2) Geranyl diphosphate + Isopentenyl diphosphate <=> trans,trans-Farnesyl diphosphate. Geranyl diphosphate + Isopentenyl diphosphate <=> Diphosphate + trans,trans-Farnesyl diphosphate (R02003, EC 2.5.1.10). Catalysed by farnesyl diphosphate synthase: K6K41_16810; geranylgeranyl diphosphate synthase, type II: K6K41_01660.
(3) trans,trans-Farnesyl diphosphate + Isopentenyl diphosphate <=> Geranylgeranyl diphosphate. trans,trans-Farnesyl diphosphate + Isopentenyl diphosphate <=> Diphosphate + Geranylgeranyl diphosphate (R02061, EC 2.5.1.29). Catalysed by geranylgeranyl diphosphate synthase, type II: K6K41_01660.

Leucine biosynthesis, 2-oxoisovalerate => 2-oxoisocaproate (module M00432, partly present):
(1) 3-Methyl-2-oxobutanoic acid + Acetyl-CoA <=> alpha-Isopropylmalate. Reaction R01213.
(2) alpha-Isopropylmalate <=> (2R,3S)-3-Isopropylmalate. alpha-Isopropylmalate <=> 2-Isopropylmaleate + H2O (R03968, EC 4.2.1.33). Catalysed by 3-isopropylmalate/(R)-2-methylmalate dehydratase large subunit: leuC (K6K41_09625); 3-isopropylmalate/(R)-2-methylmalate dehydratase small subunit: leuD (K6K41_15240). Then: (2R,3S)-3-Isopropylmalate <=> 2-Isopropylmaleate + H2O (R04001, EC 4.2.1.33). Catalysed by 3-isopropylmalate/(R)-2-methylmalate dehydratase large subunit: leuC; 3-isopropylmalate/(R)-2-methylmalate dehydratase small subunit: leuD.
(3) (2R,3S)-3-Isopropylmalate => 4-Methyl-2-oxopentanoate. (2R,3S)-3-Isopropylmalate + NAD+ <=> (2S)-2-Isopropyl-3-oxosuccinate + NADH + H+ (R04426, EC 1.1.1.85). Catalysed by 3-isopropylmalate dehydrogenase: leuB (K6K41_10965). Then: 4-Methyl-2-oxopentanoate + CO2 <=> (2S)-2-Isopropyl-3-oxosuccinate (R01652). Non-enzymatic.

dTDP-L-Rha biosynthesis, Glc-1P => dTDP-L-Rha (module M00793, partly present):
(1) D-Glucose 1-phosphate <=> dTDP-glucose. dTTP + D-Glucose 1-phosphate <=> Diphosphate + dTDP-glucose (R02328, EC 2.7.7.24). Catalysed by glucose-1-phosphate thymidylyltransferase: rfbA (K6K41_08500).
(2) dTDP-glucose <=> dTDP-4-oxo-6-deoxy-D-glucose. dTDP-glucose <=> dTDP-4-oxo-6-deoxy-D-glucose + H2O (R06513, EC 4.2.1.46). Catalysed by dTDP-glucose 4,6-dehydratase: rfbB (K6K41_08490).
(3) dTDP-4-oxo-6-deoxy-D-glucose <=> dTDP-4-dehydro-beta-L-rhamnose (R06514, EC 5.1.3.13). Catalysed by dTDP-4-dehydrorhamnose 3,5-epimerase: K6K41_06380, rfbC (K6K41_08485).
(4) dTDP-4-dehydro-beta-L-rhamnose <=> dTDP-L-rhamnose. Reaction R02777.

Ornithine-ammonia cycle (module M00978, partly present):
(1) Ammonia <=> L-Glutamine. ATP + L-Glutamate + Ammonia <=> ADP + Orthophosphate + L-Glutamine (R00253, EC 6.3.1.2). Catalysed by glutamine synthetase: K6K41_03840, K6K41_05545, glnT (K6K41_13010), K6K41_13600.
(2) L-Glutamine <=> Carbamoyl phosphate. Reaction R00575.
(3) Carbamoyl phosphate <=> L-Citrulline. Carbamoyl phosphate + L-Ornithine <=> Orthophosphate + L-Citrulline (R01398, EC 2.1.3.3). Catalysed by ornithine carbamoyltransferase: argF (K6K41_15150).
(4) L-Citrulline <=> N-(L-Arginino)succinate. ATP + L-Citrulline + L-Aspartate <=> AMP + Diphosphate + N-(L-Arginino)succinate (R01954, EC 6.3.4.5). Catalysed by argininosuccinate synthase: K6K41_11570.
(5) N-(L-Arginino)succinate <=> L-Arginine. Reaction R01086.
(6) L-Arginine <=> CO2 + Ammonia. Reaction R13308.

Further reactions:
* Geranylgeranyl diphosphate <=> Prephytoene diphosphate. 2 Geranylgeranyl diphosphate <=> Diphosphate + Prephytoene diphosphate (R02065, EC 2.5.1.32). Catalysed by 15-cis-phytoene synthase: K6K41_01640, K6K41_25870.
* Prephytoene diphosphate <=> 15-cis-Phytoene. Prephytoene diphosphate <=> Diphosphate + 15-cis-Phytoene (R04218, EC 2.5.1.32). Catalysed by 15-cis-phytoene synthase: K6K41_01640, K6K41_25870.
* Acetyl-CoA <=> Acetoacetyl-CoA. 2 Acetyl-CoA <=> CoA + Acetoacetyl-CoA (R00238, EC 2.3.1.9). Catalysed by acetyl-CoA C-acetyltransferase: K6K41_17695.
* (S)-3-Hydroxy-3-methylglutaryl-CoA <=> (R)-Mevalonate. (R)-Mevalonate + CoA + 2 NADP+ <=> (S)-3-Hydroxy-3-methylglutaryl-CoA + 2 NADPH + 2 H+ (R02082, EC 1.1.1.34). Catalysed by hydroxymethylglutaryl-CoA reductase (NADPH): K6K41_06355.
* trans-Anhydromevalonate 5-phosphate <=> Isopentenyl phosphate. trans-Anhydromevalonate 5-phosphate <=> Isopentenyl phosphate + CO2 (R12895, EC 4.1.1.126). Catalysed by flavin prenyltransferase: K6K41_10815.
* 2-Phosphoglycolate <=> Glycolate. 2-Phosphoglycolate + H2O <=> Glycolate + Orthophosphate (R01334, EC 3.1.3.18). Catalysed by phosphoglycolate phosphatase: K6K41_01155, gph (K6K41_04135).
* Glycolate + Oxygen <=> Glyoxylate + Hydrogen peroxide (R00475, EC 1.1.3.15). Catalysed by glycolate dehydrogenase FAD-binding subunit: K6K41_13385; glycolate dehydrogenase iron-sulfur subunit: glcF (K6K41_13380).
* Hydrogen peroxide <=> Oxygen. 2 Hydrogen peroxide <=> Oxygen + 2 H2O (R00009, EC 1.11.1.6). Catalysed by catalase: K6K41_05930, K6K41_11125, K6K41_12190, K6K41_21265.
* Glycine <=> L-Serine. 5,10-Methylenetetrahydrofolate + Glycine + H2O <=> Tetrahydrofolate + L-Serine (R00945, EC 2.1.2.1). Catalysed by glycine hydroxymethyltransferase: K6K41_00990.
* Hydroxypyruvate <=> D-Glycerate. D-Glycerate + NAD+ <=> Hydroxypyruvate + NADH + H+ (R01388, EC 1.1.1.29, 1.1.1.81). Catalysed by glycerate dehydrogenase: K6K41_15045; glyoxylate/hydroxypyruvate reductase: K6K41_10710.
* Hydroxypyruvate <=> D-Glycerate. D-Glycerate + NADP+ <=> Hydroxypyruvate + NADPH + H+ (R01392, EC 1.1.1.79, 1.1.1.81). Catalysed by glyoxylate/hydroxypyruvate reductase: K6K41_10710.
* Glycine <=> Ammonia. Glycine + Tetrahydrofolate + NAD+ <=> 5,10-Methylenetetrahydrofolate + Ammonia + CO2 + NADH + H+ (R01221, EC 1.4.1.27). Catalysed by dihydrolipoyl dehydrogenase: lpdA (K6K41_18960), lpdA (K6K41_26740); glycine cleavage system T protein (aminomethyltransferase): gcvT (K6K41_01875), gcvT (K6K41_13400), K6K41_17910, K6K41_17920.
* 5-Amino-6-(1-D-ribitylamino)uracil + L-3,4-Dihydroxybutan-2-one 4-phosphate <=> 6,7-Dimethyl-8-(D-ribityl)lumazine. 5-Amino-6-(1-D-ribitylamino)uracil + L-3,4-Dihydroxybutan-2-one 4-phosphate <=> 6,7-Dimethyl-8-(D-ribityl)lumazine + 2 H2O + Orthophosphate (R04457, EC 2.5.1.78). Catalysed by 6,7-dimethyl-8-ribityllumazine synthase: ribH (K6K41_00970).
* 6,7-Dimethyl-8-(D-ribityl)lumazine <=> Riboflavin. 2 6,7-Dimethyl-8-(D-ribityl)lumazine <=> Riboflavin + 5-Amino-6-(1-D-ribitylamino)uracil (R00066, EC 2.5.1.9). Catalysed by riboflavin synthase: K6K41_00975.
* 4-Hydroxybenzoate + all-trans-Polyprenyl diphosphate <=> 4-Hydroxy-3-polyprenylbenzoate. all-trans-Polyprenyl diphosphate + 4-Hydroxybenzoate <=> 4-Hydroxy-3-polyprenylbenzoate + Diphosphate (R05000, EC 2.5.1.39). Catalysed by 4-hydroxybenzoate polyprenyltransferase: ubiA (K6K41_08990).
* 4-Hydroxy-3-polyprenylbenzoate <=> 2-Polyprenylphenol. 2-Polyprenylphenol + CO2 <=> 4-Hydroxy-3-polyprenylbenzoate (R04985, EC 4.1.1.98). Catalysed by flavin prenyltransferase: K6K41_10815.
* 2-Polyprenyl-6-hydroxyphenol <=> 2-Polyprenyl-6-methoxyphenol. 2-Polyprenyl-6-hydroxyphenol + S-Adenosyl-L-methionine <=> 2-Polyprenyl-6-methoxyphenol + S-Adenosyl-L-homocysteine (R08769, EC 2.1.1.222). Catalysed by 2-polyprenyl-6-hydroxyphenyl methylase / 3-demethylubiquinone-9 3-methyltransferase: ubiG (K6K41_11255).
* 3-Demethylubiquinol <=> Ubiquinol. S-Adenosyl-L-methionine + 3-Demethylubiquinol <=> S-Adenosyl-L-homocysteine + Ubiquinol (R12657, EC 2.1.1.64). Catalysed by 2-polyprenyl-6-hydroxyphenyl methylase / 3-demethylubiquinone-9 3-methyltransferase: ubiG.
* D-Mannose 6-phosphate <=> D-Mannose 1-phosphate (R01818, EC 5.4.2.8). Catalysed by phosphomannomutase / phosphoglucomutase: K6K41_24105.
* L-Galactose <=> L-Galactono-1,4-lactone. L-Galactose + NAD+ <=> L-Galactono-1,4-lactone + NADH + H+ (R07675, EC 1.1.1.122). Catalysed by D-threo-aldose 1-dehydrogenase: K6K41_19715, K6K41_20575.
* Glycine <=> 5-Aminolevulinate. Succinyl-CoA + Glycine <=> 5-Aminolevulinate + CoA + CO2 (R00830, EC 2.3.1.37). Catalysed by 5-aminolevulinate synthase: hemA (K6K41_01605), hemA (K6K41_11875).
* Anthraniloyl-CoA <=> 2-Methylquinolin-4-ol. Anthraniloyl-CoA + 2 Malonyl-CoA <=> 2-Methylquinolin-4-ol + 3 CO2 + 3 CoA (R12049, EC 2.3.1.-). Catalysed by acyl carrier protein: K6K41_23965.
* Indoleglycerol phosphate <=> Indole. Indoleglycerol phosphate <=> Indole + D-Glyceraldehyde 3-phosphate (R02340, EC 4.2.1.20). Catalysed by tryptophan synthase beta chain: trpB (K6K41_06735).
* L-Methionine <=> S-Adenosyl-L-methionine. Orthophosphate + Diphosphate + S-Adenosyl-L-methionine <=> ATP + L-Methionine + H2O (R00177, EC 2.5.1.6). Catalysed by S-adenosylmethionine synthetase: metK (K6K41_15380).
* Phosphoenolpyruvate + D-Erythrose 4-phosphate <=> 2-Dehydro-3-deoxy-D-arabino-heptonate 7-phosphate. Phosphoenolpyruvate + D-Erythrose 4-phosphate + H2O <=> 2-Dehydro-3-deoxy-D-arabino-heptonate 7-phosphate + Orthophosphate (R01826, EC 2.5.1.54). Catalysed by 3-deoxy-7-phosphoheptulonate synthase: K6K41_03150.
* 2-Dehydro-3-deoxy-D-arabino-heptonate 7-phosphate <=> 3-Dehydroquinate. 2-Dehydro-3-deoxy-D-arabino-heptonate 7-phosphate <=> 3-Dehydroquinate + Orthophosphate (R03083, EC 4.2.3.4). Catalysed by 3-dehydroquinate synthase: aroB (K6K41_11990).
* 3-Dehydroshikimate <=> Shikimate. Shikimate + NADP+ <=> 3-Dehydroshikimate + NADPH + H+ (R02413, EC 1.1.1.25). Catalysed by shikimate dehydrogenase: K6K41_14055.
* Shikimate <=> Shikimate 3-phosphate. ATP + Shikimate <=> ADP + Shikimate 3-phosphate (R02412, EC 2.7.1.71). Catalysed by shikimate kinase: K6K41_11995.
* Acetyl-CoA + Oxaloacetate <=> Citrate. Citrate + CoA <=> Acetyl-CoA + H2O + Oxaloacetate (R00351, EC 2.3.3.1). Catalysed by citrate synthase: gltA (K6K41_22280).
* ADP-glucose <=> Amylose. ADP-glucose + Amylose <=> ADP + Amylose (R02421, EC 2.4.1.21). Catalysed by starch synthase: glgA (K6K41_21375).
* Starch <=> Maltodextrin. Starch + n H2O <=> (n+1) Maltodextrin (R11261, EC 3.2.1.68). Catalysed by isoamylase: glgX (K6K41_21420).
* Chorismate <=> Anthranilate. Chorismate + Ammonia <=> Anthranilate + Pyruvate + H2O (R00985, EC 4.1.3.27). Catalysed by anthranilate synthase component II: K6K41_22335.
* Chorismate <=> Anthranilate. Chorismate + L-Glutamine <=> Anthranilate + Pyruvate + L-Glutamate (R00986, EC 4.1.3.27). Catalysed by anthranilate synthase component II: K6K41_22335.
* Indoleglycerol phosphate <=> L-Tryptophan. L-Serine + Indoleglycerol phosphate <=> L-Tryptophan + D-Glyceraldehyde 3-phosphate + H2O (R02722, EC 4.2.1.20). Catalysed by tryptophan synthase beta chain: trpB.
* L-Homoserine <=> O-Phospho-L-homoserine. ATP + L-Homoserine <=> ADP + O-Phospho-L-homoserine (R01771, EC 2.7.1.39). Catalysed by homoserine kinase type II: K6K41_09730.
* gamma-Carotene <=> 1'-Hydroxy-gamma-carotene. gamma-Carotene + H2O <=> 1'-Hydroxy-gamma-carotene (R07516, EC 4.2.1.131). Catalysed by carotenoid 1,2-hydratase: K6K41_01650.
* 1'-Hydroxy-1',2'-dihydro-beta,psi-caroten-4'-one <=> Thiothece-474. 1'-Hydroxy-1',2'-dihydro-beta,psi-caroten-4'-one + S-Adenosyl-L-methionine <=> Thiothece-474 + S-Adenosyl-L-homocysteine (R12753, EC 2.1.1.210). Catalysed by demethylspheroidene O-methyltransferase: K6K41_01665.
* Phenylpyruvate <=> L-Phenylalanine. L-Phenylalanine + 2-Oxoglutarate <=> Phenylpyruvate + L-Glutamate (R00694, EC 2.6.1.1, 2.6.1.9). Catalysed by aspartate aminotransferase: K6K41_21935; histidinol-phosphate aminotransferase: K6K41_16510.
* 3-Dehydroshikimate <=> 3,4-Dihydroxybenzoate. 3-Dehydroshikimate <=> 3,4-Dihydroxybenzoate + H2O (R01627, EC 4.2.1.118). Catalysed by 3-dehydroshikimate dehydratase: K6K41_17360.
* 3,4-Dihydroxybenzoate => (3,4-Dihydroxybenzoyl)adenylate. ATP + 3,4-Dihydroxybenzoate <=> Diphosphate + (3,4-Dihydroxybenzoyl)adenylate (R12576, EC 6.2.1.62). Catalysed by 3,4-dihydroxybenzoate---[aryl-carrier protein] ligase: K6K41_17350.
* (3,4-Dihydroxybenzoyl)adenylate => 3,4-Dihydroxybenzoyl-[aryl-carrier protein]. (3,4-Dihydroxybenzoyl)adenylate + Aryl-carrier protein <=> AMP + 3,4-Dihydroxybenzoyl-[aryl-carrier protein] (R12577, EC 6.2.1.62). Catalysed by 3,4-dihydroxybenzoate---[aryl-carrier protein] ligase: K6K41_17350.
* L-Glutamate + L-Cysteine => gamma-L-Glutamyl-L-cysteine. ATP + L-Glutamate + L-Cysteine <=> ADP + Orthophosphate + gamma-L-Glutamyl-L-cysteine (R00894, EC 6.3.2.2). Catalysed by glutamate---cysteine ligase: K6K41_17515.
* L-Histidine => Hercynine. L-Histidine + 3 S-Adenosyl-L-methionine + H+ <=> Hercynine + 3 S-Adenosyl-L-homocysteine (R01169, EC 2.1.1.44). Catalysed by L-histidine Nalpha-methyltransferase: egtD (K6K41_21770).
* trans,trans-Farnesyl diphosphate <=> di-trans,poly-cis-Undecaprenyl diphosphate. trans,trans-Farnesyl diphosphate + 8 Isopentenyl diphosphate <=> di-trans,poly-cis-Undecaprenyl diphosphate + 8 Diphosphate (R06447, EC 2.5.1.31). Catalysed by undecaprenyl diphosphate synthase: K6K41_24870.
* trans,trans-Farnesyl diphosphate <=> all-trans-Octaprenyl diphosphate. trans,trans-Farnesyl diphosphate + 5 Isopentenyl diphosphate <=> all-trans-Octaprenyl diphosphate + 5 Diphosphate (R09248, EC 2.5.1.90). Catalysed by octaprenyl-diphosphate synthase: K6K41_05300.
* Acyl-carrier protein + Malonyl-CoA <=> Malonyl-[acyl-carrier protein]. Malonyl-CoA + Acyl-carrier protein <=> CoA + Malonyl-[acyl-carrier protein] (R01626, EC 2.3.1.39). Catalysed by [acyl-carrier-protein] S-malonyltransferase: K6K41_06265, fabD (K6K41_23955).
* Acetyl-CoA <=> Malonyl-CoA. ATP + Acetyl-CoA + HCO3- <=> ADP + Orthophosphate + Malonyl-CoA (R00742, EC 6.4.1.2). Catalysed by acetyl-CoA carboxylase carboxyl transferase subunit alpha: K6K41_12015; acetyl-CoA carboxylase biotin carboxyl carrier protein: accB (K6K41_26265).
* cis-beta-D-Glucosyl-2-hydroxycinnamate <=> cis-2-Hydroxycinnamate. cis-beta-D-Glucosyl-2-hydroxycinnamate + H2O <=> cis-2-Hydroxycinnamate + D-Glucose (R04998, EC 3.2.1.21). Catalysed by beta-glucosidase: K6K41_21920.
* Malonyl-CoA <=> Dodecanoyl-[acyl-carrier protein]. Malonyl-CoA + Acetyl-CoA <=> Dodecanoyl-[acyl-carrier protein] (R11671). Catalysed by 3-oxoacyl-[acyl-carrier protein] reductase: K6K41_00285, K6K41_02905, K6K41_05650, fabG (K6K41_07275), K6K41_17185, K6K41_22585; [acyl-carrier-protein] S-malonyltransferase: K6K41_06265, fabD.
* L-Aspartate <=> Oxaloacetate. L-Aspartate + 2-Oxoglutarate <=> Oxaloacetate + L-Glutamate (R00355, EC 2.6.1.1). Catalysed by aspartate aminotransferase: K6K41_21935.
* Oxaloacetate <=> Phosphoenolpyruvate. ATP + Oxaloacetate <=> ADP + Phosphoenolpyruvate + CO2 (R00341, EC 4.1.1.49). Catalysed by phosphoenolpyruvate carboxykinase (ATP): K6K41_06640.
* Pyruvate <=> Phosphoenolpyruvate. ATP + Pyruvate <=> ADP + Phosphoenolpyruvate (R00200, EC 2.7.1.40). Catalysed by pyruvate kinase: pyk (K6K41_17635).
* Pyruvate <=> Acetyl-CoA. Pyruvate + CoA + NAD+ <=> Acetyl-CoA + CO2 + NADH + H+ (R00209, EC 1.2.1.104). Catalysed by pyruvate dehydrogenase E1 component subunit alpha: pdhA (K6K41_26775); pyruvate dehydrogenase E1 component subunit beta: K6K41_26770; pyruvate dehydrogenase E1 component: aceE (K6K41_18950); dihydrolipoyl dehydrogenase: lpdA; pyruvate dehydrogenase E2 component (dihydrolipoyllysine-residue acetyltransferase): K6K41_18955, K6K41_26755.
* 4-Coumarate <=> 4-Hydroxystyrene. 4-Coumarate <=> 4-Hydroxystyrene + CO2 (R02952, EC 4.1.1.102). Catalysed by flavin prenyltransferase: K6K41_10815.
* Sinapyl alcohol <=> Syringyl lignin (R03919, EC 1.11.1.21). Catalysed by catalase-peroxidase: katG (K6K41_18675).
* Dopamine <=> 3,4-Dihydroxyphenylacetaldehyde. Dopamine + H2O + Oxygen <=> 3,4-Dihydroxyphenylacetaldehyde + Ammonia + Hydrogen peroxide (R04300, EC 1.4.3.4). Catalysed by monoamine oxidase: K6K41_03800.
* L-Tyrosine <=> 3-(4-Hydroxyphenyl)pyruvate. L-Tyrosine + 2-Oxoglutarate <=> 3-(4-Hydroxyphenyl)pyruvate + L-Glutamate (R00734, EC 2.6.1.1, 2.6.1.9). Catalysed by aspartate aminotransferase: K6K41_21935; histidinol-phosphate aminotransferase: K6K41_16510.
* Coniferyl alcohol <=> Guaiacyl lignin (R02596, EC 1.11.1.21). Catalysed by catalase-peroxidase: katG.
* 4-Coumaryl alcohol <=> p-Hydroxyphenyl lignin (R04007, EC 1.11.1.21). Catalysed by catalase-peroxidase: katG.
* Geranylgeranyl diphosphate <=> Phytyl diphosphate. Geranylgeranyl diphosphate + 3 H+ + 3 NADPH <=> Phytyl diphosphate + 3 NADP+ (R02063, EC 1.3.1.83). Catalysed by geranylgeranyl diphosphate/geranylgeranyl-bacteriochlorophyllide a reductase: K6K41_01510.
* all-trans-Neurosporene <=> Chloroxanthin. all-trans-Neurosporene + H2O <=> Chloroxanthin (R07532, EC 4.2.1.131). Catalysed by carotenoid 1,2-hydratase: K6K41_01650.
* Chloroxanthin <=> 3,4-Dihydrospheroidene. Chloroxanthin + S-Adenosyl-L-methionine <=> 3,4-Dihydrospheroidene + S-Adenosyl-L-homocysteine (R07533, EC 2.1.1.210). Catalysed by demethylspheroidene O-methyltransferase: K6K41_01665.
* Demethylspheroidene <=> Spheroidene. Demethylspheroidene + S-Adenosyl-L-methionine <=> Spheroidene + S-Adenosyl-L-homocysteine (R07535, EC 2.1.1.210). Catalysed by demethylspheroidene O-methyltransferase: K6K41_01665.
* Spheroidene <=> Hydroxyspheroidene. Spheroidene + H2O <=> Hydroxyspheroidene (R07536, EC 4.2.1.131). Catalysed by carotenoid 1,2-hydratase: K6K41_01650.
* Spheroidenone <=> Hydroxyspheroidenone. Spheroidenone + H2O <=> Hydroxyspheroidenone (R07539, EC 4.2.1.131). Catalysed by carotenoid 1,2-hydratase: K6K41_01650.
* Dimethylallyl diphosphate <=> tRNA containing 6-isopentenyladenosine. Dimethylallyl diphosphate + tRNA adenine <=> Diphosphate + tRNA containing 6-isopentenyladenosine (R01122, EC 2.5.1.75). Catalysed by tRNA dimethylallyltransferase: miaA (K6K41_04160).
